Achromobacter xylosoxidans GCA_001299265.1 (cristalzucsd/Achromobacter_xylosoxidans): Alternate Carbon Metabolism
Organism: Achromobacter xylosoxidans
170 reactions and 150 genes.
The model file names no subsystems; reactions are grouped by the subsystem or pathway that their identifiers have in BiGG, VMH, KEGG or MetaCyc, so a group may be only a fragment of its pathway.

reaction | equation | compartment | EC | gene rule | PMID
Phosphopentomutase | Alpha-D-Ribose 1-phosphate ⇌ Alpha-D-Ribose 5-phosphate | cytoplasm | 5.4.2.7, 5.4.2.2 | G_CUJ06825__46__1 or G_CUI94713__46__1 | -
Ribose 5-phosphate phosphatase | Alpha-D-Ribose 5-phosphate + H2O → D-Ribose + Phosphate | cytoplasm | - | G_CUJ62286__46__1 | -
Ribokinase | D-Ribose + ATP → Alpha-D-Ribose 5-phosphate + H+ + ADP | cytoplasm | 2.7.1.15 | G_CUI88702__46__1 | -
Arabinose-5-phosphate isomerase | D-Ribulose 5-phosphate ⇌ D-Arabinose 5-phosphate | cytoplasm | 5.3.1.13 | G_CUJ47534__46__1 | -
Aldehyde dehydrogenase (acetaldehyde, NADP) | Nicotinamide adenine dinucleotide phosphate + H2O + Acetaldehyde → Acetate + 2 H+ + Nicotinamide adenine dinucleotide phosphate - reduced | cytoplasm | 1.2.1.4, 1.2.1.-, 1.2.1.5 | G_CUJ04380__46__1 or G_CUJ13787__46__1 or G_CUI93223__46__1 or G_CUI32930__46__1 or G_CUJ51454__46__1 | -
L-rhamnose isomerase | L-Rhamnose ⇌ L-Rhamnulose | cytoplasm | 5.3.1.14 | - | -
Rhamnulokinase | ATP + L-Rhamnulose → H+ + ADP + L-Rhamnulose 1-phosphate | cytoplasm | 2.7.1.5 | - | -
Rhamnulose-1-phosphate aldolase | L-Rhamnulose 1-phosphate ⇌ Dihydroxyacetone phosphate + L-Lactaldehyde | cytoplasm | 4.1.2.19 | G_CUJ64646__46__1 | -
Tagatose-bisphosphate aldolase | D-Tagatose 1,6-biphosphate ⇌ Dihydroxyacetone phosphate + Glyceraldehyde 3-phosphate | cytoplasm | 4.1.2.40 | G_CUI67482__46__1 | -
Glycerol-3-phosphate dehydrogenase (NADP) | Glycerol 3-phosphate + Nicotinamide adenine dinucleotide phosphate ⇌ Dihydroxyacetone phosphate + H+ + Nicotinamide adenine dinucleotide phosphate - reduced | cytoplasm | 1.1.1.94 | G_CUJ48074__46__1 | -
Alkaline phosphatase | Dihydroxyacetone phosphate + H2O → Phosphate + Dihydroxyacetone | cytoplasm | 3.1.3.2, 3.1.3.1 | G_CUJ07670__46__1 | -
Dihydroxyacetone phosphotransferase | Phosphoenolpyruvate + Dihydroxyacetone → Dihydroxyacetone phosphate + Pyruvate | cytoplasm | 2.7.1.121 | G_CUJ54290__46__1 | -
L-fuculose 1-phosphate aldolase | L-Fuculose 1-phosphate ⇌ Dihydroxyacetone phosphate + L-Lactaldehyde | cytoplasm | 4.1.2.17 | G_CUJ48483__46__1 | -
Lacaldehyde reductase (S-propane-1,2-diol forming) | H+ + L-Lactaldehyde + Nicotinamide adenine dinucleotide - reduced ⇌ Nicotinamide adenine dinucleotide + (S)-Propane-1,2-diol | cytoplasm | 1.1.1.77 | G_CUJ51454__46__1 | -
Lactaldehyde dehydrogenase | Nicotinamide adenine dinucleotide + L-Lactaldehyde + H2O → 2 H+ + L-Lactate + Nicotinamide adenine dinucleotide - reduced | cytoplasm | 1.2.1.22 | G_CUJ42493__46__1 or G_CUJ15567__46__1 or G_CUJ15567__46__1 or G_CUJ15567__46__1 or G_CUI76398__46__1 or G_CUJ54152__46__1 or G_CUJ22208__46__1 or G_CUJ51438__46__1 | -
2-keto-3-deoxy-L-rhamnonate aldolase | 2-dehydro-3-deoxy-L-rhamnonate ⇌ L-Lactaldehyde + Pyruvate | cytoplasm | - | G_CUI45069__46__1 | -
Lacaldehyde reductase (S-propane-1,2-diol forming) | H+ + L-Lactaldehyde + Nicotinamide adenine dinucleotide phosphate - reduced → Nicotinamide adenine dinucleotide phosphate + (S)-Propane-1,2-diol | cytoplasm | - | G_CUI69255__46__1 or G_CUI33694__46__1 | -
Methylisocitrate lyase | Methylisocitrate ⇌ Succinate + Pyruvate | cytoplasm | 4.1.3.30 | G_CUI78493__46__1 or G_CUI78493__46__1 | -
2-dehydro-3-deoxy-D-arabinonate Aldolase | 2-dehydro-3-deoxy-D-arabinonate ⇌ Pyruvate + Glycolaldehyde | cytoplasm | - | G_CUJ39107__46__1 | -
2-dehydro-3-deoxy-6-phosphogalactonate aldolase | 2-Dehydro-3-deoxy-D-galactonate 6-phosphate ⇌ Glyceraldehyde 3-phosphate + Pyruvate | cytoplasm | 4.1.2.21, 4.1.2.55 | G_CUJ22617__46__1 | -
Glyceraldehyde-3-phosphate phosphatase | Glyceraldehyde 3-phosphate + H2O → D-Glyceraldehyde + Phosphate | cytoplasm | - | G_CUJ62286__46__1 | -
Alcohol dehydrogenase (glycerol) | D-Glyceraldehyde + H+ + Nicotinamide adenine dinucleotide - reduced ⇌ Nicotinamide adenine dinucleotide + Glycerol | cytoplasm | 1.1.1.72, 1.1.1.21 | G_CUI69255__46__1 | -
Glycerol kinase | ATP + Glycerol → H+ + Glycerol 3-phosphate + ADP | cytoplasm | 2.7.1.30 | G_CUJ09606__46__1 or G_CUI47053__46__1 | -
Glycerol-3-phosphatase | Glycerol 3-phosphate + H2O → Phosphate + Glycerol | cytoplasm | 3.1.3.2, 3.1.3.21 | G_CUJ07670__46__1 | -
Glycerol dehydrogenase | Nicotinamide adenine dinucleotide + Glycerol → H+ + Dihydroxyacetone + Nicotinamide adenine dinucleotide - reduced | cytoplasm | 1.1.1.6 | G_CUJ05771__46__1 | -
Propanoyl-CoA: succinate CoA-transferase | Propanoyl-CoA + Succinate → Propionate (n-C3:0) + Succinyl-CoA | cytoplasm | 2.8.3.1 | G_CUI74347__46__1 | -
Acetate-CoA ligase (ADP-forming) | ATP + Propionate (n-C3:0) + Coenzyme A → ADP + Phosphate + Propanoyl-CoA | cytoplasm | 6.2.1.13 | G_CUI79177__46__1 | -
Phosphate acetyltransferase | Phosphate + Propanoyl-CoA → Propanoyl phosphate + Coenzyme A | cytoplasm | 2.3.1.8, 2.3.1.222 | G_CUI26941__46__1 or G_CUI66091__46__1 | -
Propionate kinase | Propanoyl phosphate + ADP ⇌ ATP + Propionate (n-C3:0) | cytoplasm | 2.7.2.15 | G_CUI66067__46__1 | -
Propanoyl-CoA:NADP+ 2-oxidoreductase | Propanoyl-CoA + Nicotinamide adenine dinucleotide phosphate ⇌ H+ + Nicotinamide adenine dinucleotide phosphate - reduced + Propenoyl-CoA | cytoplasm | 1.3.1.-, 1.3.1.84 | G_CUI69255__46__1 | -
2-methylcitrate synthase | Propanoyl-CoA + H2O + Oxaloacetate → H+ + 2-Methylcitrate + Coenzyme A | cytoplasm | 2.3.3.5 | G_CUI78509__46__1 | -
2-methylcitrate dehydratase | 2-Methylcitrate → Cis-2-Methylaconitate + H2O | cytoplasm | 4.2.1.79 | G_CUI78526__46__1 | -
2-methylisocitrate dehydratase | Cis-2-Methylaconitate + H2O ⇌ Methylisocitrate | cytoplasm | 4.2.1.99 | G_CUI78526__46__1 or G_CUJ18222__46__1 or G_CUJ18222__46__1 | -
D-mannonate hydrolyase | D-Mannonate → 2-Dehydro-3-deoxy-D-gluconate + H2O | cytoplasm | 4.2.1.8 | G_CUJ10418__46__1 | -
2-dehydro-3-deoxygluconokinase | 2-Dehydro-3-deoxy-D-gluconate + ATP → H+ + ADP + 2-Dehydro-3-deoxy-D-gluconate 6-phosphate | cytoplasm | 2.7.1.45, 2.7.1.178 | G_CUI87630__46__1 | -
Phosphomannomutase | D-Mannose 1-phosphate ⇌ D-Mannose 6-phosphate | cytoplasm | 5.4.2.8 | G_CUJ06825__46__1 or G_CUI94713__46__1 | -
Mannose-6-phosphate isomerase | D-Mannose 6-phosphate ⇌ D-Fructose 6-phosphate | cytoplasm | 5.3.1.8 | G_CUJ54652__46__1 or G_CUJ06902__46__1 | -
Sorbitol-6-phosphate dehydrogenase | Nicotinamide adenine dinucleotide + D-Sorbitol 6-phosphate ⇌ H+ + D-Fructose 6-phosphate + Nicotinamide adenine dinucleotide - reduced | cytoplasm | 1.1.1.140 | G_CUJ05819__46__1 | -
Allulose 6-phosphate epimerase | Allulose 6-phosphate ⇌ D-Fructose 6-phosphate | cytoplasm | 5.1.3.- | G_CUJ15343__46__1 | -
D-fructose 6-phosphate phosphatase | H2O + D-Fructose 6-phosphate → D-Fructose + Phosphate | cytoplasm | - | G_CUJ62286__46__1 | -
Xylose isomerase | D-Glucose ⇌ D-Fructose | cytoplasm | 5.3.1.5 | - | -
Hexokinase (D-fructose:ATP) | D-Fructose + ATP → H+ + ADP + D-Fructose 6-phosphate | cytoplasm | 2.7.1.1, 2.7.1.4 | - | -
Mannose 6-phosphate phosphatase | H2O + D-Mannose 6-phosphate → Phosphate + D-Mannose | cytoplasm | - | G_CUJ62286__46__1 | -
UDPglucose 4-epimerase | UDPglucose ⇌ UDPgalactose | cytoplasm | 5.1.3.2 | G_CUJ06790__46__1 or G_CUI94559__46__1 or G_CUJ22092__46__1 | -
Phosphoglycolate phosphatase | 2-Phosphoglycolate + H2O → Glycolate + Phosphate | cytoplasm | 3.1.3.18 | G_CUJ15365__46__1 | -
Glycolate oxidase | Glycolate + 2-Demethylmenaquinone 8 → Glyoxylate + 2-Demethylmenaquinol 8 | cytoplasm | - | G_CUI98768__46__1 and G_CUI98728__46__1 and G_CUI98748__46__1 | -
Glycolate oxidase | Glycolate + Ubiquinone-8 → Glyoxylate + Ubiquinol-8 | cytoplasm | - | G_CUI98768__46__1 and G_CUI98728__46__1 and G_CUI98748__46__1 | -
Adenosine hydrolase | Adenosine + H2O → D-Ribose + Adenine | cytoplasm | 3.2.2.8, 3.2.2.7, 3.2.2.1 | G_CUJ49397__46__1 | -
Phosphoglucomutase | D-Glucose 1-phosphate ⇌ D-Glucose 6-phosphate | cytoplasm | 5.4.2.2, 5.4.2.8, 5.4.2.5 | G_CUJ06825__46__1 or G_CUI94713__46__1 | -
Fructose-1-phosphate kinase | D-Fructose 1-phosphate + ATP → H+ + ADP + D-Fructose 1,6-bisphosphate | cytoplasm | 2.7.1.56 | - | -
Trehalose-phosphatase | H2O + Alpha,alpha'-Trehalose 6-phosphate → Phosphate + Trehalose | cytoplasm | 3.1.3.12 | G_CUI66067__46__1 | -
2,5-diketo-D-gluconate reductase | H+ + 2,5-diketo-D-gluconate + Nicotinamide adenine dinucleotide phosphate - reduced → 2-Dehydro-L-gulonate + Nicotinamide adenine dinucleotide phosphate | cytoplasm | - | G_CUI62442__46__1 or G_CUJ54805__46__1 | -
2-Dehydro-L-gulonate reductase to gluconate (NADPH) | H+ + 2-Dehydro-L-gulonate + Nicotinamide adenine dinucleotide phosphate - reduced → D-Gluconate + Nicotinamide adenine dinucleotide phosphate | cytoplasm | - | G_CUI51742__46__1 | -
Gluconokinase | ATP + D-Gluconate → H+ + ADP + 6-Phospho-D-gluconate | cytoplasm | 2.7.1.12 | - | -
Phosphogluconate phosphatase | 6-Phospho-D-gluconate + H2O → Phosphate + D-Gluconate | cytoplasm | - | G_CUI64517__46__1 | -
5-keto-D-gluconate 5-reductase | Nicotinamide adenine dinucleotide + D-Gluconate ⇌ H+ + 5-Dehydro-D-gluconate + Nicotinamide adenine dinucleotide - reduced | cytoplasm | - | G_CUJ56040__46__1 or G_CUI83276__46__1 | -
5-dehydro-D-gluconate reductase | H+ + 5-Dehydro-D-gluconate + Nicotinamide adenine dinucleotide phosphate - reduced → D-Gluconate + Nicotinamide adenine dinucleotide phosphate | cytoplasm | 1.1.1.69 | G_CUJ56040__46__1 | -
L-indonate 5-dehydrogenase (NADP) | H+ + 5-Dehydro-D-gluconate + Nicotinamide adenine dinucleotide phosphate - reduced → L-Idonate + Nicotinamide adenine dinucleotide phosphate | cytoplasm | 1.1.1.264 | G_CUJ10665__46__1 | -
L-idonate 5-dehydrogenase | H+ + 5-Dehydro-D-gluconate + Nicotinamide adenine dinucleotide - reduced ⇌ L-Idonate + Nicotinamide adenine dinucleotide | cytoplasm | 1.1.1.264, 1.1.1.366 | G_CUJ10665__46__1 | -
2-Dehydro-L-gulonate reductase to gluconate (NADH) | H+ + 2-Dehydro-L-gulonate + Nicotinamide adenine dinucleotide - reduced → Nicotinamide adenine dinucleotide + D-Gluconate | cytoplasm | - | G_CUI51742__46__1 | -
2-dehydro-L-gulonate reductase (NADPH) | H+ + 2-Dehydro-L-gulonate + Nicotinamide adenine dinucleotide phosphate - reduced → L-Idonate + Nicotinamide adenine dinucleotide phosphate | cytoplasm | - | G_CUI51742__46__1 | -
2-dehydro-L-gulonate reductase (NADH) | H+ + 2-Dehydro-L-gulonate + Nicotinamide adenine dinucleotide - reduced → L-Idonate + Nicotinamide adenine dinucleotide | cytoplasm | - | G_CUI51742__46__1 | -
L-arabinose isomerase | L-Arabinose ⇌ L-Ribulose | cytoplasm | 5.3.1.4, 5.3.1.5 | - | -
L-ribulokinase (L-ribulose) | ATP + L-Ribulose → H+ + ADP + L-Ribulose 5-phosphate | cytoplasm | 2.7.1.16 | - | -
L-ribulose-phosphate 4-epimerase | L-Ribulose 5-phosphate ⇌ D-Xylulose 5-phosphate | cytoplasm | 5.1.3.4 | G_CUJ29828__46__1 | -
L-ascorbate 6-phosphate lactonase | L-ascorbate-6-phosphate + H2O → 3-keto-L-gulonate-6-phosphate + H+ | cytoplasm | 3.1.1.- | - | -
3-keto-L-gulonate 6-phosphate decarboxylase | 3-keto-L-gulonate-6-phosphate + H+ → L-Xylulose 5-phosphate + CO2 | cytoplasm | 4.1.1.85 | - | -
L-xylulose 5-phosphate 3-epimerase | L-Xylulose 5-phosphate → L-Ribulose 5-phosphate | cytoplasm | 5.-.-.-, 5.1.3.22 | - | -
2-hydroxy-6-ketonona-2,4-dienedioic acid hydrolase | H2O + 2-Hydroxy-6-oxonona-2,4-diene-1,9-dioate → H+ + Succinate + 2-Oxopent-4-enoate | cytoplasm | 3.7.1.14 | G_CUJ49123__46__1 | -
2-oxopent-4-enoate hydratase | H2O + 2-Oxopent-4-enoate → 4-Hydroxy-2-oxopentanoate | cytoplasm | 4.2.1.80 | G_CUI30934__46__1 or G_CUI45092__46__1 | -
2-O-alpha-mannosyl-6-phosphate-D-glycerate hydrolase | 2(alpha-D-Mannosyl-6-phosphate)-D-glycerate + H2O → (R)-Glycerate + D-Mannose 6-phosphate | cytoplasm | 3.2.1.170 | G_CUI93623__46__1 | -
Tartronate semialdehyde reductase | H+ + 2-Hydroxy-3-oxopropanoate + Nicotinamide adenine dinucleotide - reduced ⇌ Nicotinamide adenine dinucleotide + (R)-Glycerate | cytoplasm | 1.1.1.60 | G_CUJ36623__46__1 | -
N-acetylmannosamine 6-phosphate epimerase | N-Acetyl-D-mannosamine 6-phosphate ⇌ N-Acetyl-D-glucosamine 6-phosphate | cytoplasm | 5.1.3.9 | G_CUJ13149__46__1 | -
N-acetylglucosamine-6-phosphate deacetylase | N-Acetyl-D-glucosamine 6-phosphate + H2O → Acetate + D-Glucosamine 6-phosphate | cytoplasm | 3.5.1.25 | - | -
Glucosamine-6-phosphate deaminase | H2O + D-Glucosamine 6-phosphate → Ammonium + D-Fructose 6-phosphate | cytoplasm | 3.5.99.6 | - | -
Taurine dioxygenase | 2-Oxoglutarate + O2 + Taurine → H+ + Sulfite + Aminoacetaldehyde + Succinate + CO2 | cytoplasm | 1.14.11.17 | G_CUJ51049__46__1 | -
Maltodextrin glucosidase (maltotriose) | H2O + Maltotriose → Maltose + D-Glucose | cytoplasm | 3.2.1.20 | G_CUJ01706__46__1 | -
D-glucose O-acetyltransferase | Acetyl-CoA + D-Glucose ⇌ 6-Acetyl-D-glucose + Coenzyme A | cytoplasm | 2.3.1.79 | G_CUI37126__46__1 | -
Amylomaltase (maltopentaose) | Maltose + Maltopentaose → D-Glucose + Maltohexaose | cytoplasm | 2.4.1.25 | G_CUJ04971__46__1 | -
Maltodextrin glucosidase (maltohexaose) | Maltohexaose + H2O → D-Glucose + Maltopentaose | cytoplasm | 3.2.1.20 | G_CUJ01706__46__1 | -
Maltodextrin glucosidase (maltopentaose) | Maltopentaose + H2O → D-Glucose + Maltotetraose | cytoplasm | 3.2.1.20, 3.2.1.74 | G_CUJ01706__46__1 | -
Amylomaltase (maltotetraose) | Maltose + Maltotetraose → D-Glucose + Maltopentaose | cytoplasm | 2.4.1.25 | G_CUJ04971__46__1 | -
Amylomaltase (maltohexaose) | Maltose + Maltohexaose → D-Glucose + Maltoheptaose | cytoplasm | 2.4.1.25 | G_CUJ04971__46__1 | -
Maltodextrin glucosidase (maltoheptaose) | H2O + Maltoheptaose → D-Glucose + Maltohexaose | cytoplasm | 3.2.1.20 | G_CUJ01706__46__1 | -
Amylomaltase (maltotriose) | Maltose + Maltotriose → D-Glucose + Maltotetraose | cytoplasm | 2.4.1.25 | G_CUJ04971__46__1 | -
Maltose O-acetyltransferase | Acetyl-CoA + Maltose ⇌ Acetyl-maltose + Coenzyme A | cytoplasm | 2.3.1.79 | G_CUI37126__46__1 | -
N-Acetylneuraminate lyase | N-Acetylneuraminate → N-Acetyl-D-mannosamine + Pyruvate | cytoplasm | 4.1.3.3 | G_CUJ39107__46__1 | -
Malate decarboxylating oxidoreductase (decarboxylating) | Nicotinamide adenine dinucleotide + D-Malate → Pyruvate + Nicotinamide adenine dinucleotide - reduced + CO2 | cytoplasm | 1.1.1.83 | G_CUJ59624__46__1 | -
UDPgalactose pyrophosphohydrolase | H2O + UDPgalactose → Alpha-D-Galactose 1-phosphate + 2 H+ + UMP | periplasm | 3.6.1.45 | G_CUJ44359__46__1 | -
UDP-N-acetyl-D-glucosamine pyrophosphohydrolase (periplasm) | H2O + UDP-N-acetyl-D-glucosamine → 2 H+ + N-Acetyl-D-glucosamine 1-phosphate + UMP | periplasm | 3.6.1.45 | G_CUJ44359__46__1 | -
UDP-N-acetyl-D-galactosamine pyrophosphohydrolase (periplasm) | H2O + UDP-N-acetyl-D-galactosamine → 2 H+ + N-Acetyl-D-galactosamine 1-phosphate + UMP | periplasm | 3.6.1.45 | G_CUJ44359__46__1 | -
UDP-D-glucuronate pyrophosphohydrolase (periplasm) | H2O + UDP-D-glucuronate → 2 H+ + D-Glucuronate 1-phosphate + UMP | periplasm | - | G_CUJ44359__46__1 | -
Ribose 1-phosphokinase | Alpha-D-Ribose 1-phosphate + ATP → H+ + D-Ribose 1,5-bisphosphate + ADP | cytoplasm | - | - | -
3-keto-L-gulonate kinase | ATP + 3-Dehydro-L-gulonate → 3-keto-L-gulonate-6-phosphate + H+ + ADP | cytoplasm | 2.7.1.53 | G_CUJ09606__46__1 | -
Allose kinase | D-Allose + ATP → H+ + ADP + D-Allose 6-phosphate | cytoplasm | 2.7.1.55 | G_CUJ02020__46__1 | -
Allose 6-phosphate isomerase | D-Allose 6-phosphate ⇌ Allulose 6-phosphate | cytoplasm | 5.3.1.6 | G_CUJ00509__46__1 | -
Methylmalonyl-CoA decarboxylase | H+ + (S)-Methylmalonyl-CoA → Propanoyl-CoA + CO2 | cytoplasm | 4.1.1.9, 4.1.1.41 | G_CUJ57997__46__1 | -
Glycerol 2-phosphate phosphatase (periplasmic) | H2O + Glycerol 2-phosphate → Glycerol + Phosphate | periplasm | 3.1.3.19 | G_CUI97116__46__1 | -
Aldehyde dehydrogenase (propanal, NADP) | Nicotinamide adenine dinucleotide phosphate + H2O + Propanal → 2 H+ + Propionate (n-C3:0) + Nicotinamide adenine dinucleotide phosphate - reduced | cytoplasm | - | G_CUJ04380__46__1 or G_CUI93223__46__1 or G_CUJ15567__46__1 or G_CUJ15567__46__1 or G_CUJ15567__46__1 or G_CUI76398__46__1 or G_CUJ54152__46__1 or G_CUJ28027__46__1 or G_CUJ22208__46__1 or G_CUJ51438__46__1 | -
2-Oxobutanoate formate lyase | 2-Oxobutanoate + Coenzyme A → Propanoyl-CoA + Formate | cytoplasm | 2.3.1.54 | - | -
Formyl-CoA Transferase | Oxalate + Formyl-CoA(4-) ⇌ Oxalyl-CoA + Formate | cytoplasm | 2.8.3.16 | G_CUJ13049__46__1 | -
Oxalyl-CoA decarboxylase | H+ + Oxalyl-CoA → Formyl-CoA(4-) + CO2 | cytoplasm | 4.1.1.8 | G_CUJ01496__46__1 | -
6-phospho-beta-glucosidase | 6-Phospho-beta-D-glucosyl-(1,4)-D-glucose + H2O → D-Glucose + D-Glucose 6-phosphate | cytoplasm | - | - | -
D(-)-tartrate dehydratase | D-tartrate → H2O + Oxaloacetate | cytoplasm | 4.2.1.81 | G_CUJ02559__46__1 | -
L-galactonate oxidoreductase | Nicotinamide adenine dinucleotide + L-Galactonate → H+ + D-Tagaturonate + Nicotinamide adenine dinucleotide - reduced | cytoplasm | 1.1.1. | G_CUI69255__46__1 or G_CUJ10665__46__1 or G_CUI33694__46__1 | -
L-xylulokinase | ATP + L-Xylulose → H+ + L-Xylulose 5-phosphate + ADP | cytoplasm | 2.7.1.53 | G_CUJ09606__46__1 | -
3,5-cyclic-nucleotide phosphodiesterase | Cyclic diguanosine monophosphate + H2O → H+ + 5-Phosphoguanylyl(3->5)guanosine | cytoplasm | - | G_CUI95621__46__1 or G_CUJ30254__46__1 or G_CUI64072__46__1 | -
Aldehyde dehydrogenase (phenylacetaldehyde, NAD) | Nicotinamide adenine dinucleotide + Phenylacetaldehyde + H2O ⇌ 2 H+ + Phenylacetic acid + Nicotinamide adenine dinucleotide - reduced | cytoplasm | 1.2.1.5, 1.2.1.39 | G_CUJ59518__46__1 | -
Phenylacetate-CoA ligase | Phenylacetic acid + ATP + Coenzyme A → Phenylacetyl-CoA + Diphosphate + AMP | cytoplasm | 6.2.1.30 | G_CUI76347__46__1 | -
Ring 1,2-phenylacetyl-CoA epoxidase (NADPH) | H+ + Phenylacetyl-CoA + O2 + Nicotinamide adenine dinucleotide phosphate - reduced → Nicotinamide adenine dinucleotide phosphate + H2O + Ring 1,2-epoxyphenylacetyl-CoA | cytoplasm | - | G_CUI76475__46__1 | -
Ring 1,2-epoxyphenylacetyl-CoA isomerase (oxepin-CoA forming) | Ring 1,2-epoxyphenylacetyl-CoA ⇌ 2-oxepin-2(3H)-ylideneacetyl-CoA | cytoplasm | - | G_CUI76382__46__1 | -
Oxepin-CoA hydrolase/ 3-oxo-5,6-dehydrosuberyl-CoA semialdehyde dehydrogenase (NADP+) | Nicotinamide adenine dinucleotide phosphate + 2 H2O + 2-oxepin-2(3H)-ylideneacetyl-CoA → 2 H+ + 3-oxo-5,6-dehydrosuberyl-CoA + Nicotinamide adenine dinucleotide phosphate - reduced | cytoplasm | - | G_CUJ06728__46__1 | -
3-oxo-5,6-dehydrosuberyl-CoA thiolase | 3-oxo-5,6-dehydrosuberyl-CoA + Coenzyme A → Acetyl-CoA + 2,3-dehydroadipyl-CoA | cytoplasm | 2.3.1.223 | G_CUI76382__46__1 and G_CUI45724__46__1 | -
2,3-dehydroadipyl-CoA hydratase | H2O + 2,3-dehydroadipyl-CoA ⇌ (3S)-3-Hydroxyadipyl-CoA | cytoplasm | 4.2.1.17 | G_CUJ13229__46__1 or G_CUJ13166__46__1 or G_CUJ08756__46__1 or G_CUJ02540__46__1 or G_CUI88792__46__1 or G_CUJ30071__46__1 or G_CUI54578__46__1 or G_CUI47693__46__1 or G_CUJ07160__46__1 or G_CUJ07444__46__1 or G_CUI69402__46__1 | -
3-hydroxyadipyl-CoA dehydrogenase (NAD+) | Nicotinamide adenine dinucleotide + (3S)-3-Hydroxyadipyl-CoA ⇌ H+ + 3-Oxoadipyl-CoA + Nicotinamide adenine dinucleotide - reduced | cytoplasm | 1.1.1.35, 1.1.1.157 | G_CUJ05803__46__1 or G_CUJ49215__46__1 or G_CUJ13030__46__1 or G_CUJ30406__46__1 or G_CUJ07188__46__1 or G_CUJ57488__46__1 | -
Acetyl-CoA:acetoacetyl-CoA transferase | Acetyl-CoA + Acetoacetate → Acetate + Acetoacetyl-CoA | cytoplasm | 2.8.3.9, 2.8.3.8 | G_CUI78976__46__1 and G_CUI78956__46__1 | -
Acetyl-CoA:butyrate-CoA transferase | Acetyl-CoA + Butyrate (n-C4:0) → Acetate + Butanoyl-CoA | cytoplasm | 2.8.3.8 | G_CUI78976__46__1 and G_CUI78956__46__1 | -
Acetyl-CoA:hexanoate-CoA transferase | Acetyl-CoA + Hexanoate (n-C6:0) → Acetate + Hexanoyl-CoA (n-C6:0CoA) | cytoplasm | 2.8.3.8 | G_CUI78976__46__1 and G_CUI78956__46__1 | -
Phenylacetyl-CoA thioesterase | Phenylacetyl-CoA + H2O → H+ + Phenylacetic acid + Coenzyme A | cytoplasm | - | G_CUI76362__46__1 | -
D-xylonate dehydratase | D-Xylonate ⇌ H2O + 2-dehydro-3-deoxy-D-arabinonate | cytoplasm | - | G_CUJ36782__46__1 | -
1-O-Methyl-Beta-D-glucuronidase | 1-O-methyl-Beta-D-glucuronate + H2O → D-Glucuronate + Methanol | cytoplasm | - | - | -
Glucuronate isomerase (D-glucuronate) | D-Glucuronate ⇌ D-Fructuronate | cytoplasm | 5.3.1.12 | - | -
Mannonate oxidoreductase | Nicotinamide adenine dinucleotide + D-Mannonate ⇌ H+ + D-Fructuronate + Nicotinamide adenine dinucleotide - reduced | cytoplasm | 1.1.1.57 | G_CUJ10398__46__1 or G_CUI93429__46__1 | -
Myo-Inositol:oxygen oxidoreductase | O2 + Myo-Inositol ⇌ H+ + D-Glucuronate + H2O | cytoplasm | 1.13.99.1 | - | -
Glycerol-2-phosphate phosphatase | Glycerol 2-phosphate + H2O → Phosphate + Glycerol | cytoplasm | 3.1.3.19 | G_CUJ38162__46__1 | -
7-?-hydroxysteroid dehydrogenase | Nicotinamide adenine dinucleotide + Cholate c → H+ + 3?,12?-dihydroxy-7-oxo-5?-cholan-24-oate + Nicotinamide adenine dinucleotide - reduced | cytoplasm | - | G_CUJ49410__46__1 | -
Phenylhydantoinase | Phenylhydantoin + H2O → Phenylureidoacetic acid | cytoplasm | - | G_CUI96055__46__1 | -
Chito-oligosaccharide mono-deacetylase | Diacetylchitobiose-6-phosphate + H2O → Acetate + N-monoacetylchitobiose 6'-phosphate | cytoplasm | - | G_CUI78222__46__1 | -
NADPH-dependent curcumin reductase | H+ + Curcumin + Nicotinamide adenine dinucleotide phosphate - reduced → Nicotinamide adenine dinucleotide phosphate + Dihydrocurcumin | cytoplasm | - | G_CUI37365__46__1 | -
NADPH-dependent dihydrocurcumin reductase | H+ + Nicotinamide adenine dinucleotide phosphate - reduced + Dihydrocurcumin → Nicotinamide adenine dinucleotide phosphate + Tetrahydrocurcumin | cytoplasm | - | G_CUI37365__46__1 | -
L-rhamnonate dehydratase | L-rhamnonate ⇌ 2-dehydro-3-deoxy-L-rhamnonate + H2O | cytoplasm | - | G_CUJ42549__46__1 | -
3-Hydroxypropanal Dehydrogenase | Nicotinamide adenine dinucleotide + 3-Hydroxypropanal + H2O → 2 H+ + Nicotinamide adenine dinucleotide - reduced + 3-Hydroxypropanoate | cytoplasm | - | G_CUJ54152__46__1 | -
3-Methylbutanoyl-CoA:(acceptor) 2,3-oxidoreductase | Flavin adenine dinucleotide oxidized + Isovaleryl-CoA → Flavin adenine dinucleotide reduced + 3-Methylbut-2-enoyl-CoA | cytoplasm | 1.3.8.4, 1.3.8.7, 1.3.99.10 | G_CUJ56780__46__1 | -
2-hydroxy-6-ketononotrienedioate hydrolase | H2O + 2-hydroxy-6-ketononatrienedioate → H+ + Fumarate + 2-Oxopent-4-enoate | cytoplasm | 3.7.1.14 | - | -
2-hydroxyethyldisulfide reductase | 2 Reduced glutathione + 2-hydroxyethyldisulfide → 2 Mercaptoethanol + Oxidized glutathione | cytoplasm | - | G_CUI37947__46__1 | -
?-D-ribose 1-methylphosphonate 5-triphosphate synthase | Methylphosphonic acid + ATP → ?-D-ribose-1-methylphosphonate-5-triphosphate + Adenine | cytoplasm | - | G_CUI67209__46__1 | -
RPnTP hydrolase | ?-D-ribose-1-methylphosphonate-5-triphosphate + H2O → H+ + ?-D-ribose-1-methylphosphonate 5-phosphate + Diphosphate | cytoplasm | - | G_CUI67349__46__1 | -
Carbon-phosphorous lyase | ?-D-ribose-1-methylphosphonate 5-phosphate → 5-phospho-?-D-ribose 1,2-cyclic phosphate + Methane | cytoplasm | - | G_CUI67232__46__1 | -
3-phosphohydroxypyruvate phosphatase | H2O + 3-Phosphohydroxypyruvate → Phosphate + Hydroxypyruvate | cytoplasm | - | G_CUI76578__46__1 | -
Hydroxypyruvate reductase (NADPH) | H+ + Hydroxypyruvate + Nicotinamide adenine dinucleotide phosphate - reduced → Nicotinamide adenine dinucleotide phosphate + (R)-Glycerate | cytoplasm | 1.1.1.79, 1.1.1.81 | G_CUJ50652__46__1 or G_CUJ15136__46__1 or G_CUJ12073__46__1 or G_CUJ11576__46__1 or G_CUJ36544__46__1 or G_CUJ62778__46__1 or G_CUI32776__46__1 or G_CUI51742__46__1 or G_CUI45272__46__1 or G_CUI44140__46__1 | -
Hydroxypyruvate reductase (NADH) | H+ + Hydroxypyruvate + Nicotinamide adenine dinucleotide - reduced → Nicotinamide adenine dinucleotide + (R)-Glycerate | cytoplasm | 1.1.1.26, 1.1.1.29, 1.1.1.81 | G_CUJ50652__46__1 or G_CUJ15136__46__1 or G_CUJ12073__46__1 or G_CUJ11576__46__1 or G_CUJ36544__46__1 or G_CUJ62778__46__1 or G_CUI32776__46__1 or G_CUI51742__46__1 or G_CUI45272__46__1 or G_CUI44140__46__1 | -
Hydroxypyruvate isomerase | Hydroxypyruvate ⇌ 2-Hydroxy-3-oxopropanoate | cytoplasm | 5.3.1.22 | G_CUJ48615__46__1 or G_CUJ48615__46__1 | -
2-hydroxycyclohepta-1,4,6-triene-1-carboxyl-CoA thioesterase | 2-hydroxycyclohepta-1,4,6-triene-1-carboxyl-CoA + H2O → 2-hydroxycyclohepta-1,4,6-triene-1-carboxylate + Coenzyme A | cytoplasm | - | G_CUI78662__46__1 | -
3-hydroxycinnamate hydroxylase | H+ + O2 + 3-hydroxycinnamic acid + Nicotinamide adenine dinucleotide - reduced → 2,3-dihydroxicinnamic acid + Nicotinamide adenine dinucleotide + H2O | cytoplasm | 1.14.13.127 | G_CUJ02182__46__1 | -
3-(3-hydroxy-phenyl)propionate hydroxylase | H+ + O2 + 3-(3-hydroxy-phenyl)propionate + Nicotinamide adenine dinucleotide - reduced → 3-(2,3-Dihydroxyphenyl)propanoate + Nicotinamide adenine dinucleotide + H2O | cytoplasm | 1.14.13.127 | G_CUJ02182__46__1 | -
1,3-propanediol dehydrogenase | H+ + 3-Hydroxypropanal + Nicotinamide adenine dinucleotide phosphate - reduced ⇌ 1,3-Propanediol + Nicotinamide adenine dinucleotide phosphate | cytoplasm | - | G_CUJ66060__46__1 or G_CUJ58576__46__1 | -
Galactonate dehydratase | D-Galactonate → H2O + 2-Dehydro-3-deoxy-D-galactonate | cytoplasm | 4.2.1.140, 4.2.1.6 | G_CUJ22636__46__1 | -
2-dehydro-3-deoxygalactonokinase | ATP + 2-Dehydro-3-deoxy-D-galactonate → H+ + ADP + 2-Dehydro-3-deoxy-D-galactonate 6-phosphate | cytoplasm | 2.7.1.58, 2.7.1.178 | G_CUJ22602__46__1 | -
UDPglucose pyrophosphohydrolase | H2O + UDPglucose → 2 H+ + D-Glucose 1-phosphate + UMP | periplasm | 3.6.1.8, 3.6.1.45, 3.6.1.9 | G_CUI39278__46__1 | -
2,5-diketo-D-gluconate reductase (NADH) | H+ + 2,5-diketo-D-gluconate + Nicotinamide adenine dinucleotide - reduced → Nicotinamide adenine dinucleotide + 5-Dehydro-D-gluconate | cytoplasm | - | G_CUI51742__46__1 | -
Galactarate dehydratase | D-Galactarate → 5-Dehydro-4-deoxy-D-glucarate + H2O | cytoplasm | 4.2.1.42 | G_CUI29992__46__1 | -
5-dehydro-4-deoxyglucarate aldolase | 5-Dehydro-4-deoxy-D-glucarate → 2-Hydroxy-3-oxopropanoate + Pyruvate | cytoplasm | 4.1.2.20 | G_CUI45397__46__1 | -
2,5-diketo-D-gluconate reductase (NADPH) | H+ + 2,5-diketo-D-gluconate + Nicotinamide adenine dinucleotide phosphate - reduced → Nicotinamide adenine dinucleotide phosphate + 5-Dehydro-D-gluconate | cytoplasm | 1.1.1.215 | G_CUI51742__46__1 | -
Galactitol-1-phosphate dehydrogenase | Nicotinamide adenine dinucleotide + Galactitol 1-phosphate ⇌ H+ + D-Tagatose 6-phosphate + Nicotinamide adenine dinucleotide - reduced | cytoplasm | 1.1.1.251 | G_CUJ10665__46__1 | -
Altronate hydrolase | D-Altronate → 2-Dehydro-3-deoxy-D-gluconate + H2O | cytoplasm | 4.2.1.7 | G_CUI29992__46__1 | -
2 deoxyglucose 6 phosphatase | 2 Deoxy D glucose 6 phosphate + H2O → Phosphate + 2 Deoxy D glucose | cytoplasm | 3.1.3.68 | G_CUJ62286__46__1 | -
Erythrose-4-phosphate phosphatase | D-Erythrose 4-phosphate + H2O → Phosphate + D-erythrose | cytoplasm | - | G_CUJ62286__46__1 | -
Ribulose-5-Phosphate Phosphatase | D-Ribulose 5-phosphate + H2O → D-Ribulose + Phosphate | cytoplasm | - | G_CUJ62286__46__1 | -
D-fructose 1-phosphate phosphatase | D-Fructose 1-phosphate + H2O → D-Fructose + Phosphate | cytoplasm | - | G_CUJ62286__46__1 | -
3-sulfolactaldehyde reductase | Sulpholactaldehyde + H+ + Nicotinamide adenine dinucleotide - reduced → Nicotinamide adenine dinucleotide + 2,3-Dihydroxypropane-1-sulfonate | cytoplasm | - | G_CUI38435__46__1 | -
Propane-1,2-diol:NADP+ 1-oxidoreductase | H+ + Nicotinamide adenine dinucleotide phosphate - reduced + D-Lactaldehyde → (R)-Propane-1,2-diol + Nicotinamide adenine dinucleotide phosphate | cytoplasm | 1.1.1 | G_CUJ04380__46__1 | -
Phenylpropanoate Dioxygenase | H+ + O2 + Phenylpropanoate + Nicotinamide adenine dinucleotide - reduced → Nicotinamide adenine dinucleotide + Cis-3-(3-carboxyethyl)-3,5-cyclohexadiene-1,2-diol | cytoplasm | 1.14.12.19 | G_CUI87801__46__1 and G_CUJ65073__46__1 and G_CUI30968__46__1 | -
2,3-dihydroxyphenylpropionate dehydrogenase | Nicotinamide adenine dinucleotide + Cis-3-(3-carboxyethyl)-3,5-cyclohexadiene-1,2-diol → H+ + 3-(2,3-Dihydroxyphenyl)propanoate + Nicotinamide adenine dinucleotide - reduced | cytoplasm | 1.3.1.87 | G_CUJ49410__46__1 | -
Cinnamate dioxygenase | H+ + O2 + Trans-Cinnamate + Nicotinamide adenine dinucleotide - reduced → Nicotinamide adenine dinucleotide + Cis-3-(3-carboxyethenyl)-3,5-cyclohexadiene-1,2-diol | cytoplasm | 1.14.12.19 | G_CUI87801__46__1 and G_CUJ65073__46__1 and G_CUI30968__46__1 | -
2,3-dihydroxycinnamate dehydrogenase | Nicotinamide adenine dinucleotide + Cis-3-(3-carboxyethenyl)-3,5-cyclohexadiene-1,2-diol → H+ + 2,3-dihydroxicinnamic acid + Nicotinamide adenine dinucleotide - reduced | cytoplasm | 1.3.1.87 | G_CUJ49410__46__1 | -
Hydroxyphenylacetyl-CoA thioesterase | 3,4-dihydroxyphenylacetyl-CoA + H2O → H+ + 3-4-Dihydroxyphenylacetate + Coenzyme A | cytoplasm | - | G_CUI76362__46__1 | -
Gamma-glutamyl-gamma-aminobutyric acid hydrolase | Gamma-glutamyl-gamma aminobutyric acid + H2O → L-Glutamate + 4-Aminobutanoate | cytoplasm | 3.5.1.94 | - | -
Gamma glutamyl putrescine synthase | ATP + L-Glutamate + Putrescine → H+ + ADP + Phosphate + Gamma-glutamyl-putrescine | cytoplasm | 6.3.1.11 | G_CUJ51424__46__1 | -
Gamma glutamyl putrescine oxidase | O2 + Gamma-glutamyl-putrescine + H2O → Ammonium + Hydrogen peroxide + Gamma-glutamyl-gamma-butyraldehyde | cytoplasm | - | G_CUJ42407__46__1 | -
Gamma-glutamyl-gamma aminobutyric acid dehydrogenase | Nicotinamide adenine dinucleotide phosphate + H2O + Gamma-glutamyl-gamma-butyraldehyde ⇌ Gamma-glutamyl-gamma aminobutyric acid + 2 H+ + Nicotinamide adenine dinucleotide phosphate - reduced | cytoplasm | 1.2.1.- | G_CUJ42493__46__1 or G_CUJ15567__46__1 or G_CUJ15567__46__1 or G_CUJ15567__46__1 or G_CUI76398__46__1 or G_CUJ54152__46__1 or G_CUJ22208__46__1 or G_CUJ51438__46__1 | -